Organism: Pseudomonas aeruginosa
Category: Metabolite Pathway / Metabolic
Propagated by homology from SMP0001783

Summary:
Phospholipids are membrane components in P. aeruginosa. All phospholipids contain sn-glycerol-3-phosphate esterified with fatty acids at the sn-1 and sn-2 positions. The reaction starts from a glycerone phosphate (dihydroxyacetone phosphate) produced in glycolysis. The glycerone phosphate is transformed into an sn-glycerol 3-phosphate (glycerol 3 phosphate) by NADPH-driven glycerol-3-phosphate dehydrogenase. sn-Glycerol 3-phosphate is transformed to a 1-acyl-sn-glycerol 3-phosphate (lysophosphatidic acid). This can be achieved by an sn-glycerol-3-phosphate acyltransferase that interacts either with a long-chain acyl-CoA or with an acyl-[acp]. The 1-acyl-sn-glycerol 3-phosphate is transformed into a 1,2-diacyl-sn-glycerol 3-phosphate (phosphatidic acid) through a 1-acylglycerol-3-phosphate O-acyltransferase. This compound is then converted into a CPD-diacylglycerol through a CTP phosphatidate cytididyltransferase. CPD-diacylglycerol can be transformed either into an L-1-phosphatidylserine or an L-1-phosphatidylglycerol-phosphate through a phosphatidylserine synthase or a phosphatidylglycerophosphate synthase, respectively. The L-1-phosphatidylserine transforms into L-1-phosphatidylethanolamine through a phosphatidylserine decarboxylase. On the other hand, L-1-phosphatidylglycerol-phosphate gets transformed into an L-1-phosphatidyl-glycerol through a phosphatidylglycerophosphatase. These 2 products combine to produce a cardiolipin and an ethanolamine. The L-1 phosphatidyl-glycerol can also interact with cardiolipin synthase resulting in a glycerol and a cardiolipin.

Steps:
1. Dihydroxyacetone phosphate + Hydrogen Ion + NADPH => NADP + Glycerol 3-phosphate; enzyme: glycerol-3-phosphate dehydrogenase (aerobic); EC 1.1.1.94
2. Lauroyl-CoA + Glycerol 3-phosphate => Coenzyme A + LPA(12:0/0:0); enzyme: Glycerol-3-phosphate acyltransferase (plsB)
3. acyl-[acp] + LPA(12:0/0:0) => a holo-[acyl-carrier protein] + PA(12:0/14:0); EC 2.3.1.51
4. Cytidine triphosphate + Hydrogen Ion + PA(12:0/14:0) => CDP-DG(12:0/14:0) + Pyrophosphate
5. CDP-DG(12:0/14:0) + Glycerol 3-phosphate => Cytidine monophosphate + Hydrogen Ion + PGP(12:0/14:0); EC 2.7.8.5
6. Water + PGP(12:0/14:0) => PG(12:0/14:0) + Phosphate; enzyme: phosphatidylglycerophosphatase
7. 2 PG(12:0/14:0) => Glycerol + CL(12:0/14:0/12:0/14:0); enzyme: cardiolipin synthase (clsA); EC 2.7.8.-
8. CDP-DG(12:0/14:0) + L-Serine => Cytidine monophosphate + Hydrogen Ion + PS(12:0/14:0)
9. Hydrogen Ion + PS(12:0/14:0) => Carbon dioxide + PE(12:0/14:0); enzyme: Phosphatidylserine decarboxylase proenzyme (psd)
10. PG(12:0/14:0) + PE(12:0/14:0) => Ethanolamine + CL(12:0/14:0/12:0/14:0)
11. Tetradecanoyl-CoA + LPA(12:0/0:0) => Coenzyme A + PA(12:0/14:0)
12. acyl-[acp] + Glycerol 3-phosphate => a holo-[acyl-carrier protein] + LPA(12:0/0:0); enzyme: Glycerol-3-phosphate acyltransferase (plsB); EC 2.3.1.15

Linked pathways:
Glycolysis and Pyruvate Dehydrogenase (SMP0000807) via Dihydroxyacetone phosphate

Proteins:
Cardiolipin synthase A (clsA, B7V5T6); acyl-[acp]; Phosphatidylserine decarboxylase proenzyme (psd, A6VD70); Glycerol-3-phosphate acyltransferase (plsB, B7V2U0)

Metabolites:
CDP-DG(12:0/14:0); CL(12:0/14:0/12:0/14:0); Carbon dioxide; Coenzyme A; Cytidine monophosphate; Cytidine triphosphate; Dihydroxyacetone phosphate; Ethanolamine; Glycerol; Glycerol 3-phosphate; Hydrogen Ion; L-Serine; LPA(12:0/0:0); Lauroyl-CoA; NADP; NADPH; PA(12:0/14:0); PE(12:0/14:0); PG(12:0/14:0); PGP(12:0/14:0); PS(12:0/14:0); Phosphate; Pyrophosphate; Tetradecanoyl-CoA; Water; a holo-[acyl-carrier protein]

References:
PMID 17038190, PMID 28767643, PMID 8654980, PMID 10984043, PMID 19047519

Pathway: Phospholipid Biosynthesis CL(12:0/14:0/12:0/14:0) (SMP0122065, PW123373)